A KEGG organism pathway
Organism: Mycobacterium avium subsp. paratuberculosis E93 (Prokaryotes > Bacteria > Actinomycetota > Mycobacterium)
The steps and any description are KEGG's general ones. This genome's genes are matched to them by orthology.

Reaction sequence 1:
1) ADP => dADP. dADP + Thioredoxin disulfide + H2O <=> Thioredoxin + ADP (R02017, EC 1.17.4.1). Catalysed by ribonucleoside-diphosphate reductase alpha chain: RE97_03405; ribonucleoside-diphosphate reductase beta chain: RE97_00480, RE97_03430.
2) dADP <=> dATP. ATP + dADP <=> ADP + dATP (R01137, EC 2.7.4.6). Catalysed by nucleoside-diphosphate kinase: RE97_07750.
3) New starting compound: GDP => dGDP. dGDP + Thioredoxin disulfide + H2O <=> GDP + Thioredoxin (R02019, EC 1.17.4.1). Catalysed by ribonucleoside-diphosphate reductase alpha chain: RE97_03405; ribonucleoside-diphosphate reductase beta chain: RE97_00480, RE97_03430.
4) dGDP <=> dGTP. ATP + dGDP <=> ADP + dGTP (R01857, EC 2.7.4.6). Catalysed by nucleoside-diphosphate kinase: RE97_07750.
5) New starting compound: CDP => dCDP. dCDP + Thioredoxin disulfide + H2O <=> Thioredoxin + CDP (R02024, EC 1.17.4.1). Catalysed by ribonucleoside-diphosphate reductase alpha chain: RE97_03405; ribonucleoside-diphosphate reductase beta chain: RE97_00480, RE97_03430.
6) dCDP <=> dCTP. ATP + dCDP <=> ADP + dCTP (R02326, EC 2.7.4.6). Catalysed by nucleoside-diphosphate kinase: RE97_07750.
7) New starting compound: UDP <=> dUDP. dUDP + Thioredoxin disulfide + H2O <=> Thioredoxin + UDP (R02018, EC 1.17.4.1). Catalysed by ribonucleoside-diphosphate reductase alpha chain: RE97_03405; ribonucleoside-diphosphate reductase beta chain: RE97_00480, RE97_03430.
8) dUDP <=> dUTP. ATP + dUDP <=> ADP + dUTP (R02331, EC 2.7.4.6). Catalysed by nucleoside-diphosphate kinase: RE97_07750.

Reaction sequence 2:
1) UDP <=> dUDP. Reaction R02018 (RE97_03405, RE97_00480, RE97_03430), as in step 7 of reaction sequence 1.
2) dUDP <=> dUTP. Reaction R02331 (RE97_07750), as in step 8 of reaction sequence 1.
3) dUTP => dUMP. dUTP + H2O <=> dUMP + Diphosphate (R02100, EC 3.6.1.23). Catalysed by dUTP diphosphatase: RE97_04905.
4) dUMP => dTMP. dUMP + 5,10-Methylenetetrahydrofolate <=> Dihydrofolate + dTMP (R02101, EC 2.1.1.45). Catalysed by thymidylate synthase: RE97_04615. Alternatively: 5,10-Methylenetetrahydrofolate + dUMP + NADPH + H+ <=> Tetrahydrofolate + dTMP + NADP+ (R06613, EC 2.1.1.148). Catalysed by thymidylate synthase (FAD): thyX (RE97_04635).
5) dTMP => dTDP. ATP + dTMP <=> ADP + dTDP (R02094, EC 2.7.4.9). Catalysed by dTMP kinase: RE97_02030.
6) dTDP <=> dTTP. ATP + dTDP <=> ADP + dTTP (R02093, EC 2.7.4.6). Catalysed by nucleoside-diphosphate kinase: RE97_07750.

Reaction sequence 3:
1) IMP => Xanthosine 5'-phosphate. IMP + NAD+ + H2O <=> Xanthosine 5'-phosphate + NADH + H+ (R01130, EC 1.1.1.205). Catalysed by IMP dehydrogenase: RE97_21920, RE97_21925.
2) Xanthosine 5'-phosphate => GMP. ATP + Xanthosine 5'-phosphate + Ammonia <=> AMP + Diphosphate + GMP (R01230, EC 6.3.5.2). Catalysed by GMP synthase (glutamine-hydrolysing): RE97_01370. Alternatively: ATP + Xanthosine 5'-phosphate + L-Glutamine + H2O <=> AMP + Diphosphate + GMP + L-Glutamate (R01231, EC 6.3.5.2). Catalysed by GMP synthase (glutamine-hydrolysing): RE97_01370.
3) GMP <=> GDP. ATP + GMP <=> ADP + GDP (R00332, EC 2.7.4.8). Catalysed by guanylate kinase: RE97_13565.
4) GDP <=> GTP. ATP + GDP <=> ADP + GTP (R00330, EC 2.7.4.6). Catalysed by nucleoside-diphosphate kinase: RE97_07750.

Reaction sequence 4:
1) UMP <=> UDP. ATP + UMP <=> ADP + UDP (R00158, EC 2.7.4.22). Catalysed by uridylate kinase: pyrH (RE97_04220).
2) UDP <=> UTP. ATP + UDP <=> ADP + UTP (R00156, EC 2.7.4.6). Catalysed by nucleoside-diphosphate kinase: RE97_07750.
3) UTP => CTP. ATP + UTP + Ammonia <=> ADP + Orthophosphate + CTP (R00571, EC 6.3.4.2). Catalysed by CTP synthase: RE97_12145. Alternatively: ATP + UTP + L-Glutamine + H2O <=> ADP + Orthophosphate + CTP + L-Glutamate (R00573, EC 6.3.4.2). Catalysed by CTP synthase: RE97_12145.
4) CTP <=> CDP. ATP + CDP <=> ADP + CTP (R00570, EC 2.7.4.6). Catalysed by nucleoside-diphosphate kinase: RE97_07750.

Reaction sequence 5:
1) IMP => N6-(1,2-Dicarboxyethyl)-AMP. GTP + IMP + L-Aspartate <=> GDP + Orthophosphate + N6-(1,2-Dicarboxyethyl)-AMP (R01135, EC 6.3.4.4). Catalysed by adenylosuccinate synthase: RE97_19840.
2) N6-(1,2-Dicarboxyethyl)-AMP => AMP. N6-(1,2-Dicarboxyethyl)-AMP <=> Fumarate + AMP (R01083, EC 4.3.2.2). Catalysed by adenylosuccinate lyase: RE97_16180.
3) AMP <=> ADP. ATP + AMP <=> 2 ADP (R00127, EC 2.7.4.3). Catalysed by adenylate kinase: RE97_21530.
4) ADP <=> ATP. ATP + NDP <=> ADP + Nucleoside triphosphate (R00331, EC 2.7.4.6). Catalysed by nucleoside-diphosphate kinase: RE97_07750.

Further reactions:
* Adenosine => Inosine. Adenosine + H2O <=> Inosine + Ammonia (R01560, EC 3.5.4.4). Catalysed by adenosine deaminase: RE97_01635; purine-nucleoside/S-methyl-5'-thioadenosine phosphorylase / adenosine deaminase: RE97_09660.
* Inosine <=> Hypoxanthine. Inosine + Orthophosphate <=> Hypoxanthine + alpha-D-Ribose 1-phosphate (R01863, EC 2.4.2.1). Catalysed by purine-nucleoside phosphorylase: RE97_01680; purine-nucleoside/S-methyl-5'-thioadenosine phosphorylase / adenosine deaminase: RE97_09660.
* Guanosine <=> Guanine. Guanosine + Orthophosphate <=> Guanine + alpha-D-Ribose 1-phosphate (R02147, EC 2.4.2.1). Catalysed by purine-nucleoside phosphorylase: RE97_01680; purine-nucleoside/S-methyl-5'-thioadenosine phosphorylase / adenosine deaminase: RE97_09660.
* Adenine <=> AMP. AMP + Diphosphate <=> Adenine + 5-Phospho-alpha-D-ribose 1-diphosphate (R00190, EC 2.4.2.7). Catalysed by adenine phosphoribosyltransferase: RE97_13950.
* Hypoxanthine => IMP. IMP + Diphosphate <=> Hypoxanthine + 5-Phospho-alpha-D-ribose 1-diphosphate (R01132, EC 2.4.2.8). Catalysed by hypoxanthine phosphoribosyltransferase: RE97_17045.
* GMP => IMP. IMP + Ammonia + NADP+ <=> GMP + NADPH + H+ (R01134, EC 1.7.1.7). Catalysed by GMP reductase: RE97_11365.
* dGTP => Deoxyguanosine. dGTP + H2O <=> Deoxyguanosine + Triphosphate (R01856, EC 3.1.5.1). Catalysed by dGTPase: RE97_08445.
* Deoxyguanosine <=> Guanine. Deoxyguanosine + Orthophosphate <=> Guanine + 2-Deoxy-D-ribose 1-phosphate (R01969, EC 2.4.2.1). Catalysed by purine-nucleoside phosphorylase: RE97_01680.
* Guanine => GMP. GMP + Diphosphate <=> Guanine + 5-Phospho-alpha-D-ribose 1-diphosphate (R01229, EC 2.4.2.8). Catalysed by hypoxanthine phosphoribosyltransferase: RE97_17045.
* dGMP <=> dGDP. ATP + dGMP <=> ADP + dGDP (R02090, EC 2.7.4.8). Catalysed by guanylate kinase: RE97_13565.
* Uracil => UMP. UMP + Diphosphate <=> Uracil + 5-Phospho-alpha-D-ribose 1-diphosphate (R00966, EC 2.4.2.9). Catalysed by pyrimidine operon attenuation protein / uracil phosphoribosyltransferase: RE97_13610.
* CMP <=> CDP. ATP + CMP <=> ADP + CDP (R00512, EC 2.7.4.25). Catalysed by CMP/dCMP kinase: RE97_12105.
* Cytidine => Uridine. Cytidine + H2O <=> Uridine + Ammonia (R01878, EC 3.5.4.5). Catalysed by cytidine deaminase: RE97_01625.
* dUMP => dUDP. ATP + dUMP <=> ADP + dUDP (R02098, EC 2.7.4.9). Catalysed by dTMP kinase: RE97_02030.
* dCMP <=> dCDP. ATP + dCMP <=> ADP + dCDP (R01665, EC 2.7.4.25). Catalysed by CMP/dCMP kinase: RE97_12105.
* Deoxycytidine => Deoxyuridine. Deoxycytidine + H2O <=> Deoxyuridine + Ammonia (R02485, EC 3.5.4.5). Catalysed by cytidine deaminase: RE97_01625.
* dCTP => dUTP. dCTP + H2O <=> dUTP + Ammonia (R02325, EC 3.5.4.13). Catalysed by dCTP deaminase: RE97_19590.
* Thymidine <=> Thymine. Thymidine + Orthophosphate <=> Thymine + 2-Deoxy-D-ribose 1-phosphate (R01570, EC 2.4.2.4). Catalysed by thymidine phosphorylase: RE97_01630.
* dTTP => dTMP. dTTP + H2O <=> dTMP + Diphosphate (R11323, EC 3.6.1.9, 3.6.1.-). Catalysed by nucleoside triphosphate diphosphatase: RE97_14270; nucleoside triphosphate pyrophosphatase: RE97_01825.
* Inosine => Hypoxanthine. Inosine + H2O <=> Hypoxanthine + D-Ribose (R01770, EC 3.2.2.1). Catalysed by purine nucleosidase: RE97_01395.
* Adenosine <=> AMP. ATP + Adenosine <=> ADP + AMP (R00185, EC 2.7.1.20). Catalysed by adenosine kinase: RE97_09425.
* Adenosine => Adenine. Adenosine + H2O <=> Adenine + D-Ribose (R01245, EC 3.2.2.1). Catalysed by purine nucleosidase: RE97_01395.
* Adenosine <=> Adenine. Adenosine + Orthophosphate <=> Adenine + alpha-D-Ribose 1-phosphate (R01561, EC 2.4.2.1). Catalysed by purine-nucleoside phosphorylase: RE97_01680; purine-nucleoside/S-methyl-5'-thioadenosine phosphorylase / adenosine deaminase: RE97_09660.
* Xanthine => Xanthosine 5'-phosphate. Xanthosine 5'-phosphate + Diphosphate <=> Xanthine + 5-Phospho-alpha-D-ribose 1-diphosphate (R02142, EC 2.4.2.8). Catalysed by hypoxanthine phosphoribosyltransferase: RE97_17045.
* Xanthosine => Xanthine. Xanthosine + H2O <=> Xanthine + D-Ribose (R02143, EC 3.2.2.1). Catalysed by purine nucleosidase: RE97_01395.
* Xanthosine <=> Xanthine. Xanthosine + Orthophosphate <=> Xanthine + alpha-D-Ribose 1-phosphate (R02297, EC 2.4.2.1). Catalysed by purine-nucleoside phosphorylase: RE97_01680.
* ATP => AMP. ATP + H2O <=> AMP + Diphosphate (R00087, EC 3.6.1.9). Catalysed by nucleoside triphosphate diphosphatase: RE97_14270.
* GTP => GMP. GTP + H2O <=> GMP + Diphosphate (R00426, EC 3.6.1.9). Catalysed by nucleoside triphosphate diphosphatase: RE97_14270.
* UTP => UMP. UTP + H2O <=> UMP + Diphosphate (R00662, EC 3.6.1.9, 3.6.1.-). Catalysed by nucleoside triphosphate diphosphatase: RE97_14270; nucleoside triphosphate pyrophosphatase: RE97_01825.
* CTP => CMP. CTP + H2O <=> CMP + Diphosphate (R00515, EC 3.6.1.9, 3.6.1.-). Catalysed by nucleoside triphosphate diphosphatase: RE97_14270; nucleoside triphosphate pyrophosphatase: RE97_01825.
* Guanosine => Guanine. Guanosine + H2O <=> Guanine + D-Ribose (R01677, EC 3.2.2.1). Catalysed by purine nucleosidase: RE97_01395.
* XTP => Xanthosine 5'-phosphate. XTP + H2O <=> Xanthosine 5'-phosphate + Diphosphate (R02720, EC 3.6.1.66). Catalysed by XTP/dITP diphosphohydrolase: RE97_06950.
* dIDP <=> dITP. ATP + dIDP <=> ADP + dITP (R03530, EC 2.7.4.6). Catalysed by nucleoside-diphosphate kinase: RE97_07750.
* dITP => 2'-Deoxyinosine 5'-phosphate. dITP + H2O <=> 2'-Deoxyinosine 5'-phosphate + Diphosphate (R03531, EC 3.6.1.66). Catalysed by XTP/dITP diphosphohydrolase: RE97_06950.
* Deoxyinosine <=> Hypoxanthine. Deoxyinosine + Orthophosphate <=> Hypoxanthine + 2-Deoxy-D-ribose 1-phosphate (R02748, EC 2.4.2.1). Catalysed by purine-nucleoside phosphorylase: RE97_01680.
* IDP <=> ITP. ATP + IDP <=> ADP + ITP (R00722, EC 2.7.4.6). Catalysed by nucleoside-diphosphate kinase: RE97_07750.
* dAMP <=> dADP. ATP + dAMP <=> ADP + dADP (R01547, EC 2.7.4.3). Catalysed by adenylate kinase: RE97_21530.
* Deoxyadenosine => Deoxyinosine. Deoxyadenosine + H2O <=> Deoxyinosine + Ammonia (R02556, EC 3.5.4.4). Catalysed by adenosine deaminase: RE97_01635.
* Deoxyadenosine <=> Adenine. Deoxyadenosine + Orthophosphate <=> Adenine + 2-Deoxy-D-ribose 1-phosphate (R02557, EC 2.4.2.1). Catalysed by purine-nucleoside phosphorylase: RE97_01680.

The pathway described above: Nucleotide metabolism - Mycobacterium avium subsp. paratuberculosis E93
KEGG pathway mavu01232
Class: Pathway map

Modules complete in this genome:
* Adenine ribonucleotide biosynthesis, IMP => ADP,ATP (M00049)
* Guanine ribonucleotide biosynthesis, IMP => GDP,GTP (M00050)
* Pyrimidine ribonucleotide biosynthesis, UMP => UDP/UTP,CDP/CTP (M00052)
* Deoxyribonucleotide biosynthesis, ADP/GDP/CDP/UDP => dATP/dGTP/dCTP/dUTP (M00053)
* Pyrimidine deoxyribonucleotide biosynthesis, UDP => dTTP (M00938)
